# Two-component system - Bacteroides fragilis 638R
KEGG pathway bfg02020
Organism: Bacteroides fragilis 638R (Prokaryotes > Bacteria > Bacteroidota > Bacteroides)
Projected from a reference pathway through KEGG orthologs, so not all of it need apply to this organism.
Class: Environmental Information Processing > Signal transduction

[Interactions and regulation (reference wiring, genes placed by orthology)]
Orthophosphate is linked to rprX (relation type not given).
Potassium cation activates kdpD.

[Genes]
rprX (BF638R_3709): two-component regulatory system, sensor kinase protein [K07636; EC 2.7.13.3]
BF638R_0491: putative alkaline phosphatase [K01077; EC 3.1.3.1]
BF638R_1755: putative Alkaline phosphatase [K01077; EC 3.1.3.1]
BF638R_2781: putative phosphate-related ABC transport system, exported protein [K02040]
BF638R_3392: putative metal transport-related, exported protein [K07798]
BF638R_3394: putative copper/silver resistance-related transport membrane protein [K07787]
kdpD (BF638R_0580): putative osmosensitive potassium transport sensor protein [K07646; EC 2.7.13.3]
kdpA (BF638R_0576): putative potassium-transporting ATPase [K01546]
kdpB (BF638R_0577): putative potassium-transporting ATPase B chain [K01547; EC 7.2.2.6]
kdpC (BF638R_0578): potassium-transporting ATPase c chain [K01548]
dnaA (BF638R_3690): putative chromosomal replication initiator protein [K02313]
BF638R_4476: putative D-Ala-D-Ala dipeptidase protein [K08641; EC 3.4.13.22]
BF638R_2344: putative exported protein [K02651]
glnA (BF638R_1018): glutamine synthetase [K01915; EC 6.3.1.2]
BF638R_2353: putative glutamine synthetase I [K01915; EC 6.3.1.2]
BF638R_3967: putative two-component response regulator transcriptional regulatory protein [K07713]
BF638R_4242: putative RNA polymerase sigma-54 factor [K03092]
glsA (BF638R_0460): putative glutaminase [K01425; EC 3.5.1.2]
cydA (BF638R_1909): putative cytochrome d ubiquinol oxidase subunit I [K00425; EC 7.1.1.7]
cydB (BF638R_1910): putative cytochrome d ubiquinol oxidase subunit II [K00426; EC 7.1.1.7]
tolC (BF638R_0553): putative outer membrane transport/efflux protein [K12340]
BF638R_1907: putative outer membrane lipoprotein precursor [K12340]
BF638R_4001: putative outer membrane efflux protein [K12340]
tolC (BF638R_0651): putative outer membrane protein [K12340]
BF638R_2792: putative EPS related membrane protein [K01991]
BF638R_4069: putative low molecular weight protein-tyrosine-phosphatase [K25307; EC 3.1.3.48]
BF638R_2793: putative EPS related membrane protein [K16692; EC 2.7.10.3]
BF638R_1082: putative UDP-GlcNAc 2-epimerase [K01791; EC 5.1.3.14]
BF638R_3755: putative UDP-GlcNAc 2-epimerase [K01791; EC 5.1.3.14]
BF638R_1920: putative UDP-N-acetylglucosamine 2-epimerase [K01791; EC 5.1.3.14]
BF638R_1435: putative UDP-GlcNAc 2-epimerase [K01791; EC 5.1.3.14]
BF638R_4462: putative UDP-N-acetylglucosamine 2-epimerase [K01791; EC 5.1.3.14]
BF638R_1081: putative UDP-ManNAc dehydrogenase [K02472; EC 1.1.1.336]
BF638R_4463: putative UDP-N-acetyl-D-mannosamine dehydrogenase [K02472; EC 1.1.1.336]
BF638R_0727: putative RNA polymerase ECF-type sigma factor [K23514]
BF638R_1936: putative RNA polymerase ECF-type sigma factor [K23514]
BF638R_3714: putative RNA polymerase sigma factor [K23514]
BF638R_1039: putative RNA polymerase ECF-type sigma factor [K23514]
BF638R_4147: putative ECF-type RNA polymerase sigma factor [K23514]
BF638R_4207: putative RNA polymerase ECF-type sigma factor [K23514]
BF638R_3801: putative RNA polymerase sigma factor [K23514]
rpoE (BF638R_0582): putative RNA polymerase ECF sigma factor [K23514]
BF638R_3819: putative RNA polymerase sigma factor [K23514]
BF638R_1494: putative RNA polymerase ECF-type sigma factor [K23514]
BF638R_0551: putative ECF-type RNA polymerase sigma factor [K23514]
BF638R_0287: putative ECF-type sigma factor [K23514]
BF638R_4354: putative ECF-type RNA polymerase [K23514]
BF638R_0930: putative RNA polymerase ECF-type sigma factor [K23514]
BF638R_3125: putative sigma factor [K23514]
rpoE (BF638R_0614): putative RNA polymerase ECF-type sigma factor [K23514]
BF638R_3599: putative RNA polymerase sigma factor [K23514]
BF638R_1265: putative ECF-type RNA polymerase sigma factor [K23514]
BF638R_3437: putative RNA polymerase sigma factor [K23514]
BF638R_2951: putative sigma factor [K23514]
BF638R_4146: putative anti-sigma factor [K07165]
BF638R_0550: putative anti-sigma factor [K07165]
